Pathway: Thiamine metabolism - Phaeobacter sp. LSS9
KEGG pathway phq00730
Organism: Phaeobacter sp. LSS9 (Prokaryotes > Bacteria > Alphaproteobacteria > Phaeobacter)
Derived from the reference map by orthology, which does not show that the pathway is active here.
Class: Metabolism > Metabolism of cofactors and vitamins

## Thiamine biosynthesis, prokaryotes, AIR (+ DXP/glycine) => TMP/TPP (module M00895, partly present)
1) Sulfur-carrier protein => Adenylyl-[sulfur-carrier protein]. Reaction R07459. No gene is listed for this step.
2) Adenylyl-[sulfur-carrier protein] => Thiocarboxy-[sulfur-carrier protein]. Reaction R07461. No gene is listed for this step.
3) New starting compound: Glycine => Iminoglycine. Glycine + Oxygen <=> Iminoglycine + Hydrogen peroxide (R07463, EC 1.4.3.19). Catalysed by glycine oxidase: D1820_00320, D1820_09185.
4) 1-Deoxy-D-xylulose 5-phosphate + Iminoglycine + Thiocarboxy-[sulfur-carrier protein] => 2-[(2R,5Z)-2-Carboxy-4-methylthiazol-5(2H)-ylidene]ethyl phosphate. 1-Deoxy-D-xylulose 5-phosphate + Iminoglycine + Thiocarboxy-[sulfur-carrier protein] <=> 2-[(2R,5Z)-2-Carboxy-4-methylthiazol-5(2H)-ylidene]ethyl phosphate + Sulfur-carrier protein + 2 H2O (R10247, EC 2.8.1.10). Catalysed by thiazole synthase: D1820_00310.
5) 2-[(2R,5Z)-2-Carboxy-4-methylthiazol-5(2H)-ylidene]ethyl phosphate => 2-(2-Carboxy-4-methylthiazol-5-yl)ethyl phosphate. Reaction R09977. No gene is listed for this step.
6) New starting compound: Aminoimidazole ribotide => 4-Amino-2-methyl-5-(phosphooxymethyl)pyrimidine. Aminoimidazole ribotide + S-Adenosyl-L-methionine <=> 4-Amino-2-methyl-5-(phosphooxymethyl)pyrimidine + 5'-Deoxyadenosine + L-Methionine + Formate + CO (R03472, EC 4.1.99.17). Catalysed by phosphomethylpyrimidine synthase: thiC (D1820_00325).
7) 4-Amino-2-methyl-5-(phosphooxymethyl)pyrimidine => 4-Amino-5-hydroxymethyl-2-methylpyrimidine diphosphate. ATP + 4-Amino-2-methyl-5-(phosphooxymethyl)pyrimidine <=> ADP + 4-Amino-5-hydroxymethyl-2-methylpyrimidine diphosphate (R04509, EC 2.7.4.7). Catalysed by hydroxymethylpyrimidine/phosphomethylpyrimidine kinase: D1820_00295.
8) 4-Amino-5-hydroxymethyl-2-methylpyrimidine diphosphate + 2-(2-Carboxy-4-methylthiazol-5-yl)ethyl phosphate => Thiamin monophosphate. 4-Amino-5-hydroxymethyl-2-methylpyrimidine diphosphate + 2-(2-Carboxy-4-methylthiazol-5-yl)ethyl phosphate <=> Thiamin monophosphate + Diphosphate + CO2 (R10712, EC 2.5.1.3). Catalysed by thiamine-phosphate pyrophosphorylase: D1820_00305, D1820_03530.
9) Thiamin monophosphate => Thiamin diphosphate. Reaction R00617. No gene is listed for this step.

## Thiamine salvage pathway, HMP/HET => TMP (module M00899, partly present)
1) 5-(2-Hydroxyethyl)-4-methylthiazole => 4-Methyl-5-(2-phosphooxyethyl)thiazole. Reaction R04448. No gene is listed for this step.
2) New starting compound: 4-Amino-5-hydroxymethyl-2-methylpyrimidine => 4-Amino-2-methyl-5-(phosphooxymethyl)pyrimidine. ATP + 4-Amino-5-hydroxymethyl-2-methylpyrimidine <=> ADP + 4-Amino-2-methyl-5-(phosphooxymethyl)pyrimidine (R03471, EC 2.7.1.49). Catalysed by hydroxymethylpyrimidine/phosphomethylpyrimidine kinase: D1820_00295.
3) 4-Amino-2-methyl-5-(phosphooxymethyl)pyrimidine => 4-Amino-5-hydroxymethyl-2-methylpyrimidine diphosphate. Reaction R04509 (D1820_00295), as in step 7 of module M00895.
4) 4-Amino-5-hydroxymethyl-2-methylpyrimidine diphosphate + 4-Methyl-5-(2-phosphooxyethyl)thiazole => Thiamin monophosphate. 4-Amino-5-hydroxymethyl-2-methylpyrimidine diphosphate + 4-Methyl-5-(2-phosphooxyethyl)thiazole <=> Diphosphate + Thiamin monophosphate (R03223, EC 2.5.1.3). Catalysed by thiamine-phosphate pyrophosphorylase: D1820_00305, D1820_03530.

## Further reactions
- Thiamin monophosphate => Thiamine. Thiamin monophosphate + H2O <=> Thiamine + Orthophosphate (R02135, EC 3.1.3.100). Catalysed by ribosome biogenesis GTPase / thiamine phosphate phosphatase: rsgA (D1820_01245).
- Thiamine => Thiamin diphosphate. ATP + Thiamine <=> AMP + Thiamin diphosphate (R00619, EC 2.7.6.2). Catalysed by thiamine pyrophosphokinase: D1820_06790.
- Thiamin diphosphate => Thiamin monophosphate. Thiamin diphosphate + H2O <=> Thiamin monophosphate + Orthophosphate (R00615, EC 3.6.1.-). Catalysed by ribosome biogenesis GTPase / thiamine phosphate phosphatase: rsgA.
- Thiamin diphosphate => Thiamin triphosphate. Thiamin diphosphate + ADP <=> Thiamin triphosphate + AMP (R11319, EC 2.7.4.3). Catalysed by adenylate kinase: D1820_10175, D1820_02500.
- Thiamine => Thiamin monophosphate. ATP + Thiamine <=> ADP + Thiamin monophosphate (R02134, EC 2.7.1.89). Catalysed by thiamine kinase: D1820_12930.
- D-Glyceraldehyde 3-phosphate + Pyruvate => 1-Deoxy-D-xylulose 5-phosphate. Pyruvate + D-Glyceraldehyde 3-phosphate <=> 1-Deoxy-D-xylulose 5-phosphate + CO2 (R05636, EC 2.2.1.7). Catalysed by 1-deoxy-D-xylulose-5-phosphate synthase: dxs (D1820_12055).
- [Enzyme]-cysteine + L-Cysteine => [Enzyme]-S-sulfanylcysteine. [Enzyme]-cysteine + L-Cysteine <=> [Enzyme]-S-sulfanylcysteine + L-Alanine (R07460, EC 2.8.1.7). Catalysed by cysteine desulfurase: D1820_03665.
